# De Novo Triacylglycerol Biosynthesis TG(20:3(8Z,11Z,14Z)/20:0/22:6(4Z,7Z,10Z,13Z,16Z,19Z)) (SMP0035086, PW035988)

Organism: Homo sapiens
Category: Metabolite Pathway / Metabolic

## Description
A triglyceride (TG, triacylglycerol, TAG, or triacylglyceride) is an ester derived from glycerol and three fatty acids. Triglycerides are the main constituents of body fat in humans and other animals, as well as vegetable fat. They are also present in the blood to enable the bidirectional transference of adipose fat and blood glucose from the liver, and are a major component of human skin oils. (Wikipedia) De novo biosynthesis of triglycerides is also known as the phosphatidic acid pathway, and it is mainly associated with the liver and adipose tissue. All membrane-localized enzymes are coloured dark green in the image. First, dihydroxyacetone phosphate (or glycerone phosphate) from glycolysis is used by the cytosolic enzyme glycerol-3-phosphate dehydrogenase [NAD(+)] to synthesize sn-glycerol 3-phosphate. Second, the mitochondrial outer membrane enzyme glycerol-3-phosphate acyltransferase esterifies an acyl-group to the sn-1 position of sn-glycerol 3-phosphate to form 1-acyl-sn-glycerol 3-phosphate (lysophosphatidic acid or LPA). The next three steps are localized to the endoplasmic reticulum membrane. The enzyme 1-acyl-sn-glycerol-3-phosphate acyltransferase converts LPA into phosphatidic acid (1,2-diacyl-sn-glycerol 3-phosphate) by esterifying an acyl-group to the sn-2 position of the glycerol backbone. Next, magnesium-dependent phosphatidate phosphatase catalyzes the conversion of phosphatidic acid into diacylglycerol. Last, the enzyme diacylglycerol O-acyltransferase synthesizes triacylglycerol from diacylglycerol and a fatty acyl-CoA.

## Reactions
1. NADH + Dihydroxyacetone phosphate + Hydrogen Ion => NAD + Glycerol 3-phosphate; catalysed by Glycerol-3-phosphate dehydrogenase [NAD(+)], cytoplasmic (GPD1)
2. Dihomo-gamma-Linolenoyl-CoA + Glycerol 3-phosphate => Coenzyme A + LPA(20:3(8Z,11Z,14Z)/0:0); catalysed by Glycerol-3-phosphate acyltransferase 1, mitochondrial (GPAM)
3. Eicosanoyl-CoA + LPA(20:3(8Z,11Z,14Z)/0:0) => Coenzyme A + PA(20:3(8Z,11Z,14Z)/20:0); catalysed by 1-acyl-sn-glycerol-3-phosphate acyltransferase alpha (AGPAT1)
4. Water + PA(20:3(8Z,11Z,14Z)/20:0) => DG(20:3(8Z,11Z,14Z)/20:0/0:0) + Phosphate; catalysed by Phosphatidate phosphatase LPIN1 (LPIN1)
5. Docosahexaenoyl-CoA + DG(20:3(8Z,11Z,14Z)/20:0/0:0) => Coenzyme A + TG(20:3(8Z,11Z,14Z)/20:0/22:6(4Z,7Z,10Z,13Z,16Z,19Z)); catalysed by Diacylglycerol O-acyltransferase 1 (DGAT1)

## Linked pathways
Glycolysis via Dihydroxyacetone phosphate

## Proteins
Glycerol-3-phosphate acyltransferase 1, mitochondrial (GPAM, Q9HCL2); Glycerol-3-phosphate dehydrogenase [NAD(+)], cytoplasmic (GPD1, P21695); 1-acyl-sn-glycerol-3-phosphate acyltransferase alpha (AGPAT1, Q99943); Diacylglycerol O-acyltransferase 1 (DGAT1, O75907); Phosphatidate phosphatase LPIN1 (LPIN1, Q14693)

## Metabolites
Coenzyme A; DG(20:3(8Z,11Z,14Z)/20:0/0:0); Dihomo-gamma-Linolenoyl-CoA; Dihydroxyacetone phosphate; Docosahexaenoyl-CoA; Eicosanoyl-CoA; Glycerol 3-phosphate; Hydrogen Ion; LPA(20:3(8Z,11Z,14Z)/0:0); NAD; NADH; PA(20:3(8Z,11Z,14Z)/20:0); Phosphate; TG(20:3(8Z,11Z,14Z)/20:0/22:6(4Z,7Z,10Z,13Z,16Z,19Z)); Water

## References
PMID 18238778, PMID 21873652, PMID 16214399, PMID 8944226, PMID 24549054, PMID 7772607, PMID 14702039, PMID 17974005